Pathway: Pentose phosphate pathway - Escherichia coli O55:H7 RM12579 (EPEC)
KEGG pathway elr00030
Organism: Escherichia coli O55:H7 RM12579 (EPEC) (Prokaryotes > Bacteria > Enterobacteria > Escherichia)
Genes are placed on KEGG's reference pathway by orthology. The organism may not use every step.
Class: Metabolism > Carbohydrate metabolism

The pentose phosphate pathway is a process of glucose turnover that produces NADPH as reducing equivalents and pentoses as essential parts of nucleotides. There are two different phases in the pathway. One is irreversible oxidative phase in which glucose-6P is converted to ribulose-5P by oxidative decarboxylation, and NADPH is generated. The other is reversible non-oxidative phase in which phosphorylated sugars are interconverted to generate xylulose-5P, ribulose-5P, and ribose-5P. Phosphoribosyl pyrophosphate (PRPP) formed from ribose-5P is an activated compound used in the biosynthesis of histidine and purine/pyrimidine nucleotides. This pathway map also shows the Entner-Doudoroff pathway where 6-P-gluconate is dehydrated and then cleaved into pyruvate and glyceraldehyde-3P.

Pentose phosphate pathway (Pentose phosphate cycle) (module M00004, complete in this genome):
1. beta-D-Glucose 6-phosphate => D-Glucono-1,5-lactone 6-phosphate. beta-D-Glucose 6-phosphate + NADP+ <=> D-Glucono-1,5-lactone 6-phosphate + NADPH + H+ (R02736, EC 1.1.1.363, 1.1.1.49). Catalysed by glucose-6-phosphate 1-dehydrogenase: ECO55CA74_11085. Alternatively: beta-D-Glucose 6-phosphate + NAD+ <=> D-Glucono-1,5-lactone 6-phosphate + NADH + H+ (R10907, EC 1.1.1.363). Catalysed by glucose-6-phosphate 1-dehydrogenase: ECO55CA74_11085.
2. D-Glucono-1,5-lactone 6-phosphate => 6-Phospho-D-gluconate. D-Glucono-1,5-lactone 6-phosphate + H2O <=> 6-Phospho-D-gluconate (R02035, EC 3.1.1.31). Catalysed by 6-phosphogluconolactonase: ECO55CA74_04515.
3. 6-Phospho-D-gluconate => D-Ribulose 5-phosphate. 6-Phospho-D-gluconate + NADP+ <=> D-Ribulose 5-phosphate + CO2 + NADPH + H+ (R01528, EC 1.1.1.44). Catalysed by 6-phosphogluconate dehydrogenase: ECO55CA74_12280. Alternatively: 6-Phospho-D-gluconate + NAD+ <=> D-Ribulose 5-phosphate + CO2 + NADH + H+ (R10221, EC 1.1.1.343). Catalysed by 6-phosphogluconate dehydrogenase: ECO55CA74_12280.
4. D-Ribulose 5-phosphate <=> D-Xylulose 5-phosphate (R01529, EC 5.1.3.1). Catalysed by ribulose-phosphate 3-epimerase: ECO55CA74_19495.
5. From the product of step 3: D-Ribulose 5-phosphate <=> D-Ribose 5-phosphate. D-Ribose 5-phosphate <=> D-Ribulose 5-phosphate (R01056, EC 5.3.1.6). Catalysed by ribose 5-phosphate isomerase A: ECO55CA74_17005.
6. D-Ribose 5-phosphate + D-Xylulose 5-phosphate <=> Sedoheptulose 7-phosphate + D-Glyceraldehyde 3-phosphate. Sedoheptulose 7-phosphate + D-Glyceraldehyde 3-phosphate <=> D-Ribose 5-phosphate + D-Xylulose 5-phosphate (R01641, EC 2.2.1.1). Catalysed by transketolase: ECO55CA74_17130, ECO55CA74_14785.
7. Sedoheptulose 7-phosphate + D-Glyceraldehyde 3-phosphate <=> D-Erythrose 4-phosphate + D-Fructose 6-phosphate (R08575, EC 2.2.1.2). Catalysed by transaldolase: ECO55CA74_00040, ECO55CA74_14780.
8. D-Erythrose 4-phosphate + D-Xylulose 5-phosphate <=> D-Fructose 6-phosphate + D-Glyceraldehyde 3-phosphate. D-Fructose 6-phosphate + D-Glyceraldehyde 3-phosphate <=> D-Erythrose 4-phosphate + D-Xylulose 5-phosphate (R01067, EC 2.2.1.1). Catalysed by transketolase: ECO55CA74_17130, ECO55CA74_14785.
9. D-Fructose 6-phosphate <=> alpha-D-Glucose 6-phosphate. alpha-D-Glucose 6-phosphate <=> D-Fructose 6-phosphate (R13199, EC 5.3.1.9). Catalysed by glucose-6-phosphate isomerase: pgi (ECO55CA74_23205).
10. alpha-D-Glucose 6-phosphate <=> beta-D-Glucose 6-phosphate (R02739, EC 5.3.1.9). Catalysed by glucose-6-phosphate isomerase: pgi.

Entner-Doudoroff pathway, glucose-6P => glyceraldehyde-3P + pyruvate (module M00008, complete in this genome):
1. beta-D-Glucose 6-phosphate => D-Glucono-1,5-lactone 6-phosphate. Reaction R02736 (ECO55CA74_11085), as in step 1 of module M00004.
2. D-Glucono-1,5-lactone 6-phosphate => 6-Phospho-D-gluconate. Reaction R02035 (ECO55CA74_04515), as in step 2 of module M00004.
3. 6-Phospho-D-gluconate => 2-Dehydro-3-deoxy-6-phospho-D-gluconate. 6-Phospho-D-gluconate <=> 2-Dehydro-3-deoxy-6-phospho-D-gluconate + H2O (R02036, EC 4.2.1.12). Catalysed by phosphogluconate dehydratase: ECO55CA74_11080.
4. 2-Dehydro-3-deoxy-6-phospho-D-gluconate <=> D-Glyceraldehyde 3-phosphate + Pyruvate (R05605, EC 4.1.2.14). Catalysed by 2-dehydro-3-deoxyphosphogluconate aldolase / (4S)-4-hydroxy-2-oxoglutarate aldolase: ECO55CA74_11075.

Formaldehyde assimilation, ribulose monophosphate pathway (module M00345, partly present):
1. D-Ribulose 5-phosphate + Formaldehyde <=> D-arabino-Hex-3-ulose 6-phosphate. Reaction R05338. No gene is listed for this step.
2. D-arabino-Hex-3-ulose 6-phosphate <=> D-Fructose 6-phosphate. Reaction R05339. No gene is listed for this step.
3. D-Fructose 6-phosphate => D-Fructose 1,6-bisphosphate. ATP + D-Fructose 6-phosphate <=> ADP + D-Fructose 1,6-bisphosphate (R00756, EC 2.7.1.11). Catalysed by 6-phosphofructokinase 1: ECO55CA74_22630; 6-phosphofructokinase 2: ECO55CA74_10410.
4. D-Fructose 1,6-bisphosphate <=> D-Glyceraldehyde 3-phosphate. D-Fructose 1,6-bisphosphate <=> Glycerone phosphate + D-Glyceraldehyde 3-phosphate (R01068, EC 4.1.2.13). Catalysed by fructose-bisphosphate aldolase, class II: ECO55CA74_17060, ECO55CA74_23540; fructose-bisphosphate aldolase, class I: ECO55CA74_12655.

Further reactions:
- D-Ribose 5-phosphate <=> 5-Phospho-alpha-D-ribose 1-diphosphate. ATP + D-Ribose 5-phosphate <=> AMP + 5-Phospho-alpha-D-ribose 1-diphosphate (R01049, EC 2.7.6.1). Catalysed by ribose-phosphate pyrophosphokinase: ECO55CA74_07205.
- 2-Dehydro-3-deoxy-D-gluconate => 2-Dehydro-3-deoxy-6-phospho-D-gluconate. ATP + 2-Dehydro-3-deoxy-D-gluconate <=> ADP + 2-Dehydro-3-deoxy-6-phospho-D-gluconate (R01541, EC 2.7.1.45). Catalysed by 2-dehydro-3-deoxygluconokinase: ECO55CA74_20400.
- D-Fructose 1,6-bisphosphate => D-Fructose 6-phosphate. D-Fructose 1,6-bisphosphate + H2O <=> D-Fructose 6-phosphate + Orthophosphate (R00762, EC 3.1.3.11). Catalysed by fructose-1,6-bisphosphatase II: glpX (ECO55CA74_22675), ECO55CA74_17110; fructose-1,6-bisphosphatase I: ECO55CA74_24270.
- alpha-D-Glucose 6-phosphate <=> beta-D-Fructose 6-phosphate (R02740, EC 5.3.1.9). Catalysed by glucose-6-phosphate isomerase: pgi.
- D-Gluconic acid => 6-Phospho-D-gluconate. ATP + D-Gluconic acid <=> ADP + 6-Phospho-D-gluconate (R01737, EC 2.7.1.12). Catalysed by gluconokinase: gntK (ECO55CA74_19780).
- D-Gluconic acid <=> 2-Keto-D-gluconic acid. D-Gluconic acid + NADP+ <=> 2-Keto-D-gluconic acid + NADPH + H+ (R01739, EC 1.1.1.215). Catalysed by glyoxylate/hydroxypyruvate/2-ketogluconate reductase: ECO55CA74_20560.
- D-Ribose <=> D-Ribose 5-phosphate. ATP + D-Ribose <=> ADP + D-Ribose 5-phosphate (R01051, EC 2.7.1.15). Catalysed by ribokinase: ECO55CA74_21850.
- alpha-D-Ribose 1-phosphate <=> D-Ribose 5-phosphate (R01057, EC 5.4.2.2, 5.4.2.7). Catalysed by phosphoglucomutase: ECO55CA74_04125; phosphopentomutase: ECO55CA74_24995.
- 2-Deoxy-D-ribose 1-phosphate <=> 2-Deoxy-D-ribose 5-phosphate (R02749, EC 5.4.2.7). Catalysed by phosphopentomutase: ECO55CA74_24995.
- 2-Deoxy-D-ribose 5-phosphate <=> D-Glyceraldehyde 3-phosphate. 2-Deoxy-D-ribose 5-phosphate <=> D-Glyceraldehyde 3-phosphate + Acetaldehyde (R01066, EC 4.1.2.4). Catalysed by deoxyribose-phosphate aldolase: ECO55CA74_24985.
- Deoxyribose <=> 2-Deoxy-D-ribose 5-phosphate. 2-Deoxy-D-ribose 5-phosphate + ADP <=> Deoxyribose + ATP (R02750, EC 2.7.1.15). Catalysed by ribokinase: ECO55CA74_21850.
- D-Glucose => D-Glucono-1,5-lactone. D-Glucose + Ubiquinone <=> D-Glucono-1,5-lactone + Ubiquinol (R06620, EC 1.1.5.2). Catalysed by quinoprotein glucose dehydrogenase: ECO55CA74_00610.
- D-Ribose 1,5-bisphosphate => 5-Phospho-alpha-D-ribose 1-diphosphate. D-Ribose 1,5-bisphosphate + ATP <=> 5-Phospho-alpha-D-ribose 1-diphosphate + ADP (R06836, EC 2.7.4.23). Catalysed by ribose 1,5-bisphosphokinase: ECO55CA74_23585.

Compounds on the reference map, across all species:
Pyruvate; D-Glucose; D-Fructose 6-phosphate; D-Ribose 5-phosphate; D-Glyceraldehyde 3-phosphate; 5-Phospho-alpha-D-ribose 1-diphosphate; D-Ribose; 3-Phospho-D-glycerate; D-Glucono-1,5-lactone; D-Ribulose 5-phosphate; 2-Dehydro-3-deoxy-D-gluconate; beta-D-Glucose; D-Xylulose 5-phosphate; D-Gluconic acid; D-Glycerate; D-Erythrose 4-phosphate; 6-Phospho-D-gluconate; D-Fructose 1,6-bisphosphate; D-Glyceraldehyde; alpha-D-Ribose 1-phosphate; 2-Phospho-D-glycerate; alpha-D-Glucose 6-phosphate; 2-Deoxy-D-ribose 1-phosphate; 2-Deoxy-D-ribose 5-phosphate; D-Ribose 1,5-bisphosphate; beta-D-Glucose 6-phosphate; D-Ribulose 1,5-bisphosphate; 6-Phospho-2-dehydro-D-gluconate; D-Glucono-1,5-lactone 6-phosphate; Deoxyribose; Sedoheptulose; 2-Amino-2-deoxy-D-gluconate; 2-Dehydro-3-deoxy-6-phospho-D-gluconate; Sedoheptulose 7-phosphate; D-arabino-Hex-3-ulose 6-phosphate; 2-Keto-D-gluconic acid; D-Glucosaminate-6-phosphate

Modules complete in this genome:
- Glucuronate degradation, glucuronate => pyruvate + glyceraldehyde-3P (M00061)
- Pentose phosphate pathway (Pentose phosphate cycle) (M00004)
- PRPP biosynthesis, ribose-5P => PRPP (M00005)
- Pentose phosphate pathway, oxidative phase, glucose-6P => ribulose-5P (M00006)
- Pentose phosphate pathway, non-oxidative phase, fructose-6P => ribose-5P (M00007)
- Entner-Doudoroff pathway, glucose-6P => glyceraldehyde-3P + pyruvate (M00008)
- Galacturonate degradation, bacteria, galacturonate => pyruvate + glyceraldehyde-3P (M00631)

Related pathways:
- Glycolysis / Gluconeogenesis; Pentose and glucuronate interconversions; Galactose metabolism; Purine metabolism; Pyrimidine metabolism; Histidine metabolism; Glyoxylate and dicarboxylate metabolism; Vitamin B6 metabolism
